# Cardiolipin Biosynthesis CL(16:0/18:0/i-18:0/21:0) (SMP0206098)

Organism: Homo sapiens
Category: Metabolite Pathway / Metabolic

## Summary
Cardiolipin (CL) is an important component of the inner mitochondrial membrane where it constitutes about 20% of the total lipid composition. It is essential for the optimal function of numerous enzymes that are involved in mitochondrial energy metabolism (Wikipedia). Cardiolipin biosynthesis occurs mainly in the mitochondria, but there also exists an alternative synthesis route for CDP-diacylglycerol that takes place in the endoplasmic reticulum. This second route may supplement this pathway. All membrane-localized enzymes are coloured dark green in the image. First, dihydroxyacetone phosphate (or glycerone phosphate) from glycolysis is used by the cytosolic enzyme glycerol-3-phosphate dehydrogenase [NAD(+)] to synthesize sn-glycerol 3-phosphate. Second, the mitochondrial outer membrane enzyme glycerol-3-phosphate acyltransferase esterifies an acyl-group to the sn-1 position of sn-glycerol 3-phosphate to form 1-acyl-sn-glycerol 3-phosphate (lysophosphatidic acid or LPA). Third, the enzyme 1-acyl-sn-glycerol-3-phosphate acyltransferase converts LPA into phosphatidic acid (PA or 1,2-diacyl-sn-glycerol 3-phosphate) by esterifying an acyl-group to the sn-2 position of the glycerol backbone. PA is then transferred to the inner mitochondrial membrane to continue cardiolipin synthesis. Fourth, magnesium-dependent phosphatidate cytidylyltransferase catalyzes the conversion of PA into CDP-diacylglycerol. Fifth, CDP-diacylglycerol--glycerol-3-phosphate 3-phosphatidyltransferase synthesizes phosphatidylglycerophosphate (PGP). Sixth, phosphatidylglycerophosphatase and protein-tyrosine phosphatase dephosphorylates PGP to form phosphatidylglycerol (PG). Last, cardiolipin synthase catalyzes the synthesis of cardiolipin by transferring a phosphatidyl group from a second CDP-diacylglycerol to PG. It requires a divalent metal cation cofactor.

## References
PMID 16678169, PMID 21173190, PMID 22409430, PMID 18238778, PMID 16460752, PMID 24549054, PMID 7772607, PMID 14702039, PMID 17974005